One subsystem of NT5042 (franciscozorrilla/melanie_screen_GEMs), a genome-scale metabolic model of an organism or community that the file does not name: 3 reactions and 2 genes.
The model file names no subsystems; reactions are grouped by the subsystem or pathway that their identifiers have in BiGG, VMH, KEGG or MetaCyc, so a group may be only a fragment of its pathway.

1. L-alanine dehydrogenase, EC 1.4.1.1
   L-Alanine + H2O + NAD+ -> H+ + NADH + Ammonium + Pyruvate  (cytosol)
   Genes: NC_014334_2_1955

2. Pyridoxal-5-phosphate synthase
   Glyceraldehyde 3-phosphate + L-Glutamine + Alpha-D-Ribose 5-phosphate -> L-Glutamate + H+ + 3 H2O + Phosphate + Pyridoxal 5'-phosphate  (cytosol)

3. Ornithine transacetylase, EC 2.3.1.35
   N2-Acetyl-L-ornithine + L-Glutamate <-> N-Acetyl-L-glutamate + Ornithine  (cytosol)
   Genes: NC_014334_2_2655

Subsystem: Amino Acid Metabolism